Nitrogen metabolism in Yarrowia lipolytica
Subsystem of v4.1.2 (Halion1/dFBA-Y.lipo), a genome-scale metabolic model of Yarrowia lipolytica. It holds 4 reactions and 4 genes.

reaction | equation | compartment | EC | gene rule | PMID
y000470: glutamate dehydrogenase (NAD) | H2O + L-glutamate + NAD -> 2-oxoglutarate + ammonium + H+ + NADH | cytoplasm | 1.4.1.2 | YALI0E09603g | 14554197
y000471: glutamate dehydrogenase (NADP) | 2-oxoglutarate + ammonium + H+ + NADPH -> H2O + L-glutamate + NADP(+) | cytoplasm | 1.4.1.4 | YALI0F17820g | -
y000476: glutamine synthetase | ammonium + ATP + L-glutamate -> ADP + H+ + L-glutamine + phosphate | cytoplasm | 6.3.1.2 | YALI0F00506g | 9611819
y000472: glutamate synthase (NADH2) | 2-oxoglutarate + H+ + L-glutamine + NADH -> 2 L-glutamate + NAD | cytoplasm | 1.4.1.14 | YALI0B19998g | 9657994

Genes: YALI0E09603g, YALI0F17820g, YALI0B19998g, YALI0F00506g